A KEGG organism pathway
Organism: Corynebacterium glutamicum SCgG2 (Prokaryotes > Bacteria > Actinomycetota > Corynebacterium)
Genes are placed on KEGG's reference pathway by orthology. The organism may not use every step.

Reaction sequence 1 (genes listed for only part of it):
Step 1: Nitrate => Nitrite. Nitrite + Acceptor + H2O <=> Nitrate + Reduced acceptor (R00798, EC 1.7.99.-). Catalysed by nitrate reductase / nitrite oxidoreductase, alpha subunit: narZ (C629_06765); nitrate reductase / nitrite oxidoreductase, beta subunit: narY (C629_06760); nitrate reductase gamma subunit: C629_06750. Alternatively: Nitrate + Hydroquinone <=> Nitrite + Quinone + H2O (R09497, EC 1.7.5.1). Catalysed by nitrate reductase / nitrite oxidoreductase, alpha subunit: narZ; nitrate reductase / nitrite oxidoreductase, beta subunit: narY; nitrate reductase gamma subunit: C629_06750.
Step 2: Nitrite => Ammonia. Reaction R00787 or R05712. No gene is listed for this step.

Further reactions:
  Ammonia => L-Glutamine. ATP + L-Glutamate + Ammonia <=> ADP + Orthophosphate + L-Glutamine (R00253, EC 6.3.1.2). Catalysed by glutamine synthetase: C629_10735, C629_10800.
  L-Glutamate <=> Ammonia. L-Glutamate + NAD+ + H2O <=> 2-Oxoglutarate + Ammonia + NADH + H+ (R00243, EC 1.4.1.3). Catalysed by glutamate dehydrogenase (NAD(P)+): C629_14400.
  L-Glutamate <=> Ammonia. L-Glutamate + NADP+ + H2O <=> 2-Oxoglutarate + Ammonia + NADPH + H+ (R00248, EC 1.4.1.13, 1.4.1.3, 1.4.1.4). Catalysed by glutamate dehydrogenase (NAD(P)+): C629_14400; glutamate dehydrogenase (NADP+): C629_10065; glutamate synthase (NADPH) large chain: C629_01270; glutamate synthase (NADPH) small chain: gltD (C629_01275).
  L-Glutamine => L-Glutamate. 2 L-Glutamate + NADP+ <=> L-Glutamine + 2-Oxoglutarate + NADPH + H+ (R00114, EC 1.4.1.13). Catalysed by glutamate synthase (NADPH) large chain: C629_01270; glutamate synthase (NADPH) small chain: gltD.
  CO2 => HCO3-. HCO3- + H+ <=> CO2 + H2O (R10092, EC 4.2.1.1). Catalysed by carbonic anhydrase: C629_13125.
  2-Nitropropane => Nitrite. Ethylnitronate + Oxygen + Reduced FMN <=> Acetaldehyde + Nitrite + FMN + H2O (R00025, EC 1.13.12.16). Catalysed by nitronate monooxygenase: C629_05530.

Other genes on the map:
  C629_06770: hypothetical protein [K02575]
  C629_07215: hypothetical protein [K15576]
  C629_07205: hypothetical protein [K15577]

Compounds on the reference map, across all species:
Oxygen; CO2; Ammonia; L-Glutamate; Formate; L-Glutamine; Nitrite; Carbamoyl phosphate; Hydroxylamine; Nitrate; HCO3-; Formamide; Nitric oxide; Nitrogen; Nitrile; Nitrous oxide; Cyanate; Carbamate; Hydrazine; Nitroalkane

Name of this pathway: Nitrogen metabolism - Corynebacterium glutamicum SCgG2
KEGG pathway cgg00910
Class: Metabolism > Energy metabolism

The biological process of the nitrogen cycle is a complex interplay among many microorganisms catalyzing different reactions, where nitrogen is found in various oxidation states ranging from +5 in nitrate to -3 in ammonia. The core nitrogen cycle involves four reduction pathways and two oxidation pathways. Nitrogen fixation is the process of reducing atmospheric molecular nitrogen to ammonia, a biologically useful reduced form incorporated into amino acids and other vital compounds. The ability of fixing atmospheric nitrogen by the nitrogenase enzyme complex is present in restricted prokaryotes (diazotrophs). The other reduction pathways are assimilatory nitrate reduction and dissimilatory nitrate reduction both for conversion to ammonia, and denitrification. Denitrification is a respiration in which nitrate or nitrite is reduced as a terminal electron acceptor under low oxygen or anoxic conditions, producing gaseous nitrogen compounds (N2, NO and N2O) to the atmosphere. The two oxidation pathways are nitrification and anaerobic ammonium oxidation (anammox). Nitrification is the oxidation of ammonia (NH3) with oxygen into nitrite followed by the oxidation of nitrite into nitrate. The first step is performed by ammonia-oxidizing microorganisms (e.g., Nitrosomonas and Nitrosococcus) and the second step by nitrite-oxidizing microorganisms (e.g., Nitrobacter). Anammox is a biochemical process of oxidizing ammonium (NH4+) into dinitrogen gas (N2) using nitrite as an electron acceptor. It occurs in the anammoxosome, a membrane bound compartment inside the cytoplasm, of anammox bacteria (e.g., Planctomycetes).

Related pathways:
  Arginine biosynthesis; Alanine, aspartate and glutamate metabolism; Cyanoamino acid metabolism; Glyoxylate and dicarboxylate metabolism; Methane metabolism; Other carbon fixation pathways
